One subsystem of CLaspsy62_BM7 (cristalzucsd/Liberibacter), a genome-scale metabolic model of an organism or community that the file does not name: 13 reactions and 16 genes.

1. Fumarase, EC 4.2.1.2
   H2O + Fumarate <-> L-Malate  (unknownCompartment1)
   Genes: VBICanLib130745_0132 or VBICanLib130745_0299

2. Malate dehydrogenase, EC 1.1.1.299, 1.1.1.37
   NAD+ + L-Malate <-> H+ + NADH + Oxaloacetate  (unknownCompartment1)
   Genes: VBICanLib130745_0997

3. Citrate synthase, EC 2.3.3.1, 2.3.3.16, 2.3.3.3
   H2O + Acetyl-CoA + Oxaloacetate -> H+ + CoA + Citrate  (unknownCompartment1)
   Genes: VBICanLib130745_0243 and VBICanLib130745_0244

4. Aconitate hydratase, EC 4.2.1.3
   Citrate <-> Isocitrate  (unknownCompartment1)
   Genes: VBICanLib130745_0366

5. Aconitase (half-reaction B, Isocitrate hydro-lyase), EC 4.2.1.3
   H2O + Cis-Aconitate <-> Isocitrate  (unknownCompartment1)
   Genes: VBICanLib130745_0366

6. Isocitrate dehydrogenase (NADP), EC 1.1.1.42
   NADP+ + Isocitrate <-> NADPH + CO2 + 2-Oxoglutarate  (unknownCompartment1)
   Genes: VBICanLib130745_0834

7. Oxoglutarate dehydrogenase (lipoamide), EC 1.2.4.2
   H+ + 2-Oxoglutarate + Lipoamide <-> CO2 + S Succinyldihydrolipoamide  (unknownCompartment1)
   Genes: VBICanLib130745_1000

8. Oxoglutarate dehydrogenase (dihydrolipoamide S-succinyltransferase), EC 2.3.1.61
   CoA + S Succinyldihydrolipoamide <-> Succinyl-CoA + Dihydrolipoamide  (unknownCompartment1)
   Genes: VBICanLib130745_1001

9. Pyruvate dehydrogenase (dihydrolipoamide dehydrogenase) reversible, EC 1.8.1, 1.8.1.4
   NAD+ + Dihydrolipoamide <-> H+ + NADH + Lipoamide  (unknownCompartment1)
   Genes: VBICanLib130745_0569 or VBICanLib130745_1002 or VBICanLib130745_1004 or VBICanLib130745_0569 or VBICanLib130745_1002 or VBICanLib130745_1004

10. Succinyl-CoA synthetase (ADP-forming), EC 6.2.1.5
   ATP + CoA + Succinate <-> ADP + Succinyl-CoA + Phosphate  (unknownCompartment1)
   Genes: VBICanLib130745_0998 and VBICanLib130745_0999

11. Isocitrate lyase, EC 4.1.3.1
   Isocitrate -> Succinate + Glyoxylate  (unknownCompartment1)
   Genes: VBICanLib130745_0396

12. Aconitase (half-reaction A, Citrate hydro-lyase), EC 4.2.1.3
   Citrate <-> H2O + Cis-Aconitate  (unknownCompartment1)
   Genes: VBICanLib130745_0366

13. Pyruvate carboxylase, EC 6.4.1.1
   ATP + Bicarbonate + Pyruvate -> H+ + ADP + Phosphate + Oxaloacetate  (unknownCompartment1)
   Genes: VBICanLib130745_0161

Genes: VBICanLib130745_0366, VBICanLib130745_1000, VBICanLib130745_1001, VBICanLib130745_0243, VBICanLib130745_0244, VBICanLib130745_0132, VBICanLib130745_0299, VBICanLib130745_0834, VBICanLib130745_0396, VBICanLib130745_0997, VBICanLib130745_0161, VBICanLib130745_0569, VBICanLib130745_1002, VBICanLib130745_1004, VBICanLib130745_0998, VBICanLib130745_0999

Subsystem: TCA Cycle